Cysteine and methionine metabolism in Nautilia profundicola (strain ATCC BAA-1463 / DSM 18972 / AmH)
Subsystem of Path2Models BMID000000140981, a genome-scale metabolic model of Nautilia profundicola (strain ATCC BAA-1463 / DSM 18972 / AmH). It holds 26 reactions and 27 genes.
The model assigns no subsystems; reactions are grouped by the KEGG pathway of their KEGG reaction, so a group may be only a fragment of its pathway. Arrows are two-way because the pipeline did not curate directions.

1. ATP:L-aspartate 4-phosphotransferase, EC 2.7.2.4
   ATP + L-aspartate(1-) <-> 4-phosphonato-L-aspartic acid(2-) + ADP  (intracellular)
   Genes: NAMH_1214 or MetaCyc_GH7N_1210_MONOMER

2. L-Aspartate-4-semialdehyde:NADP+ oxidoreductase (phosphorylating), EC 1.2.1.11
   H(+) + 4-phosphonato-L-aspartic acid(2-) + NADPH <-> L-aspartate 4-semialdehyde + NADP(+) + phosphate  (intracellular)
   Genes: NAMH_0668 or MetaCyc_GH7N_666_MONOMER

3. L-Homoserine:NAD+ oxidoreductase, EC 1.1.1.3
   H(+) + NADH(2-) + L-aspartate 4-semialdehyde <-> L-homoserine zwitterion + NAD(+)  (intracellular)
   Genes: NAMH_0468

4. L-homoserine:NADP+ oxidoreductase, EC 1.1.1.3
   H(+) + L-aspartate 4-semialdehyde + NADPH <-> L-homoserine zwitterion + NADP(+)  (intracellular)
   Genes: NAMH_0468 or MetaCyc_GH7N_466_MONOMER

5. Acetyl-CoA:L-homoserine O-acetyltransferase, EC 2.3.1.31
   CoA + O-acetyl-L-homoserine zwitterion <-> acetyl-CoA(4-) + L-homoserine zwitterion  (intracellular)
   Genes: NAMH_0891 or MetaCyc_GH7N_887_MONOMER

6. acetyl-CoA:L-serine O-acetyltransferase, EC 2.3.1.30
   CoA + O-acetyl-L-serine zwitterion <-> acetyl-CoA(4-) + L-serine  (intracellular)
   Genes: NAMH_0825 or MetaCyc_GH7N_821_MONOMER

7. Methylthioadenosine methylthioribohydrolase, EC 3.2.2.16, 3.2.2.9
   adenine + 5-S-methyl-5-thio-alpha-D-ribofuranose <-> 5'-S-methyl-5'-thioadenosine + H2O  (intracellular)
   Genes: NAMH_0333 or MetaCyc_GH7N_331_MONOMER

8. S-adenosylmethioninamine:putrescine 3-aminopropyltransferase, EC 2.5.1.16
   H(+) + spermidine(3+) + 5'-S-methyl-5'-thioadenosine <-> putrescine + S-adenosylmethioninaminium  (intracellular)
   Genes: NAMH_0034

9. S-adenosylmethioninamine:spermidine 3-aminopropyltransferase, EC 2.5.1.16, 2.5.1.22
   H(+) + 5'-S-methyl-5'-thioadenosine + spermine(4+) <-> spermidine(3+) + S-adenosylmethioninaminium  (intracellular)
   Genes: NAMH_0034

10. L-cysteate:2-oxoglutarate aminotransferase, EC 2.6.1.1
   2-oxoglutarate + L-cysteate(1-) <-> 3-sulfonatopyruvate(2-) + L-glutamate  (intracellular)
   Genes: NAMH_0822 or MetaCyc_GH7N_467_MONOMER or MetaCyc_GH7N_818_MONOMER

11. 3-sulfino-L-alanine:2-oxoglutarate aminotransferase, EC 2.6.1.-, 2.6.1.1
   2-oxoglutarate + 3-sulfino-L-alanine <-> 3-sulfinyl-pyruvate + L-glutamate  (intracellular)
   Genes: NAMH_0822

12. L-Cysteine:2-oxoglutarate aminotransferase, EC 2.6.1.1, 2.6.1.3
   2-oxoglutarate + L-cysteine zwitterion <-> 3-mercaptopyruvate + L-glutamate  (intracellular)
   Genes: NAMH_0822

13. L-cysteine:2-oxoglutarate aminotransferase, EC 2.6.1.1
   2-oxoglutarate + L-cysteine zwitterion <-> 3-mercaptopyruvate + glutamate(1-)  (intracellular)
   Genes: NAMH_0822

14. 5-Methylthio-5-deoxy-D-ribose-1-phosphate ketol-isomerase, EC 5.3.1.23
   S-methyl-5-thio-alpha-D-ribose 1-phosphate(2-) <-> S-methyl-5-thio-D-ribulose 1-phosphate(2-)  (intracellular)

15. 5-Methyltetrahydropteroyltri-L-glutamate:L-homocysteine S-methyltransferase, EC 2.1.1.14
   homocysteine zwitterion + 5-methyltetrahydropteroyltri-L-glutamate(4-) <-> tetrahydropteroyltri-L-glutamate(4-) + L-methionine zwitterion  (intracellular)
   Genes: NAMH_0475 or MetaCyc_GH7N_473_MONOMER

16. ATP:L-methionine S-adenosyltransferase, EC 2.5.1.6
   H2O + ATP + L-methionine zwitterion <-> diphosphate(3-) + S-adenosyl-L-methionine + phosphate  (intracellular)
   Genes: NAMH_0473 or MetaCyc_GH7N_471_MONOMER

17. S-Adenosyl-L-methionine:L-homocysteine S-methyltransferase, EC 2.1.1.-, 2.1.1.10
   H(+) + S-adenosyl-L-homocysteine + L-methionine zwitterion <-> homocysteine zwitterion + S-adenosyl-L-methionine  (intracellular)
   Genes: NAMH_0475

18. S-Adenosyl-L-methionine:DNA (cytosine-5-)-methyltransferase, EC 2.1.1.37
   H(+) + a DNA 5-methylcytosine + S-adenosyl-L-homocysteine <-> DNA-Cytosines + S-adenosyl-L-methionine  (intracellular)
   Genes: MetaCyc_GH7N_952_MONOMER

19. S-(5-deoxy-D-ribos-5-yl)-L-homocysteine homocysteine-lyase [(4S)-4,5-dihydroxypentan-2,3-dione-forming], EC 4.4.1.21
   homocysteine zwitterion + (S)-4,5-dihydroxypentane-2,3-dione <-> S-(5-deoxy-D-ribos-5-yl)-L-homocysteine zwitterion  (intracellular)
   Genes: NAMH_0450 or MetaCyc_GH7N_448_MONOMER

20. S-Adenosyl-L-homocysteine homocysteinylribohydrolase, EC 3.2.2.9
   adenine + S-(5-deoxy-D-ribos-5-yl)-L-homocysteine zwitterion <-> S-adenosyl-L-homocysteine + H2O  (intracellular)
   Genes: NAMH_0333 or MetaCyc_GH7N_331_MONOMER

21. O-acetyl-L-homoserine:hydrogen sulfide S-(3-amino-3-carboxypropyl)transferase, EC 2.5.1.49, 4.2.99.10, 4.2.99.8
   O-acetyl-L-homoserine zwitterion + hydrogen sulfide <-> homocysteine zwitterion + acetate  (intracellular)
   Genes: NAMH_0889 or MetaCyc_GH7N_885_MONOMER

22. O3-acetyl-L-serine:hydrogen-sulfide 2-amino-2-carboxyethyltransferase, EC 2.5.1.47, 2.5.1.49, 2.5.1.65, 4.2.99.8
   acetate + L-cysteine zwitterion <-> O-acetyl-L-serine zwitterion + hydrogen sulfide  (intracellular)
   Genes: NAMH_1577 or MetaCyc_GH7N_1570_MONOMER

23. O3-Acetyl-L-serine acetate-lyase (adding hydrogen sulfide), EC 2.5.1.47, 2.5.1.48
   H(+) + S-sulfo-L-cysteine + acetate <-> trioxidosulfanidosulfate(1-) + O-acetyl-L-serine zwitterion  (intracellular)
   Genes: MetaCyc_GH7N_1570_MONOMER

24. O-acetyl-L-homoserine acetate-lyase (L-homocysteine forming), EC 2.5.1.49
   H(+) + thioredoxin + trioxidosulfanidosulfate(1-) + O-acetyl-L-homoserine zwitterion <-> homocysteine zwitterion + thioredoxin disulfide + acetate + HSO(3)(-)  (intracellular)
   Genes: NAMH_0889

25. 5-Methyltetrahydrofolate:L-homocysteine S-methyltransferase, EC 2.1.1.13, 2.1.1.14
   L-methionine zwitterion + (6S)-5,6,7,8-tetrahydrofolate <-> homocysteine zwitterion + 5-methyltetrahydrofolate(2-)  (intracellular)
   Genes: NAMH_0475

26. Trimethylaminoacetate:L-homosysteine S-methyltransferase, EC 2.1.1.5
   homocysteine zwitterion + betaine <-> N,N-dimethylglycine zwitterion + L-methionine zwitterion  (intracellular)
   Genes: NAMH_0475

Genes: NAMH_1214, MetaCyc_GH7N_1210_MONOMER, NAMH_0668, MetaCyc_GH7N_666_MONOMER, NAMH_0468, MetaCyc_GH7N_466_MONOMER, NAMH_0333, MetaCyc_GH7N_331_MONOMER, NAMH_0034, NAMH_0475, MetaCyc_GH7N_473_MONOMER, NAMH_0473, MetaCyc_GH7N_471_MONOMER, NAMH_0450, MetaCyc_GH7N_448_MONOMER, NAMH_1577, MetaCyc_GH7N_1570_MONOMER, NAMH_0825, MetaCyc_GH7N_821_MONOMER, NAMH_0822, MetaCyc_GH7N_467_MONOMER, MetaCyc_GH7N_818_MONOMER, NAMH_0891, MetaCyc_GH7N_887_MONOMER, NAMH_0889, MetaCyc_GH7N_885_MONOMER, MetaCyc_GH7N_952_MONOMER